One subsystem of Path2Models BMID000000142602, a genome-scale metabolic model of Pantoea ananatis PA13: 19 reactions and 17 genes.
The model assigns no subsystems; reactions are grouped by the KEGG pathway of their KEGG reaction, so a group may be only a fragment of its pathway. Arrows are two-way because the pipeline did not curate directions.

1. L-aspartate:oxygen oxidoreductase, EC 1.4.3.16
   H(+) + hydrogen peroxide + Iminoaspartate <=> dioxygen + L-aspartate(1-)  (intracellular)
   Genes: nadB
   KEGG R00481

2. L-aspartate:NADP+ oxidoreductase (deaminating), EC 1.4.1.21
   H(+) + H(+) + Iminoaspartate + NADPH <=> L-aspartate(1-) + NADP(+)  (intracellular)
   Genes: nadB
   KEGG R07407

3. L-aspartate:NAD+ oxidoreductase (deaminating), EC 1.4.1.21
   H(+) + H(+) + NADH(2-) + Iminoaspartate <=> L-aspartate(1-) + NAD(+)  (intracellular)
   Genes: nadB
   KEGG R07410

4. deamido-NAD+:ammonia ligase (AMP-forming), EC 6.3.1.5, 6.3.5.1
   H(+) + diphosphate(3-) + AMP + NAD(+) <=> NH4(+) + ATP + deamido-NAD(2-)  (intracellular)
   Genes: nadE
   KEGG R00189

5. Deamino-NAD+ nucleotidohydrolase, EC 3.6.1.22, 3.6.1.9
   H2O + deamido-NAD(2-) <=> 2 H(+) + AMP + nicotinate beta-D-ribonucleotide  (intracellular)
   Genes: nudC
   KEGG R03004

6. Nicotinate-nucleotide:pyrophosphate phosphoribosyltransferase (carboxylating), EC 2.4.2.19
   2 H(+) + 5-phosphoribosyl diphosphate + quinolinate(2-) <=> diphosphate(3-) + CO(2) + nicotinate beta-D-ribonucleotide  (intracellular)
   Genes: nadC
   KEGG R03348

7. Nicotinate D-ribonucleotide phosphohydrolase, EC 3.1.3.5
   nicotinate beta-D-ribonucleotide + H2O <=> beta-D-ribosylnicotinate + phosphate  (intracellular)
   Genes: surE or yfbR or ushA or yjjG
   KEGG R03346

8. Nicotinate D-ribonucleoside:orthophosphate ribosyltransferase, EC 2.4.2.1
   H(+) + nicotinate + alpha-D-ribose 1-phosphate(2-) <=> beta-D-ribosylnicotinate + phosphate  (intracellular)
   Genes: deoD
   KEGG R02295

9. ATP:nicotinamide-nucleotide adenylyltransferase, EC 2.7.7.1, 2.7.7.18
   H(+) + nicotinate beta-D-ribonucleotide + ATP <=> diphosphate(3-) + deamido-NAD(2-)  (intracellular)
   Genes: nadD
   KEGG R03005

10. Deamido-NAD+:L-glutamine amido-ligase (AMP-forming), EC 6.3.1.5, 6.3.5.1
   H2O + ATP + deamido-NAD(2-) + L-glutamine zwitterion <=> H(+) + diphosphate(3-) + AMP + NAD(+) + L-glutamate  (intracellular)
   Genes: nadE
   KEGG R00257

11. NAD+ phosphohydrolase, EC 3.6.1.22, 3.6.1.9, 6.5.1.2
   H2O + NAD(+) <=> 2 H(+) + AMP + beta-nicotinamide D-ribonucleotide  (intracellular)
   Genes: nudC
   KEGG R00103

12. ATP:nicotinamide-nucleotide adenylyltransferase, EC 2.7.7.1, 2.7.7.18
   H(+) + ATP + beta-nicotinamide D-ribonucleotide <=> diphosphate(3-) + NAD(+)  (intracellular)
   Genes: nadD
   KEGG R00137

13. ATP:NAD+ 2'-phosphotransferase, EC 2.7.1.23
   H(+) + NADP(+) + ADP <=> ATP + NAD(+)  (intracellular)
   Genes: nadK or sthA or pntA or pntB
   KEGG R00104

14. NADPH:NAD+ oxidoreductase, EC 1.6.1.1, 1.6.1.2
   NADPH + NAD(+) <=> NADH(2-) + NADP(+)  (intracellular)
   Genes: sthA or pntA or pntB or nadK
   KEGG R00112

15. Nicotinate D-ribonucleotide:diphosphate phosphoribosyltransferase, EC 2.4.2.11
   H(+) + nicotinate + 5-phosphoribosyl diphosphate <=> diphosphate(3-) + nicotinate beta-D-ribonucleotide  (intracellular)
   Genes: pncB
   KEGG R01724

16. Nicotinamide ribonucleotide phosphohydrolase, EC 3.1.3.5
   H2O + beta-nicotinamide D-ribonucleotide <=> beta-nicotinamide D-riboside + phosphate  (intracellular)
   Genes: surE or yfbR or ushA or yjjG
   KEGG R02323

17. N-Ribosylnicotinamide:orthophosphate ribosyltransferase, EC 2.4.2.1
   H(+) + nicotinamide + alpha-D-ribose 1-phosphate(2-) <=> beta-nicotinamide D-riboside + phosphate  (intracellular)
   Genes: deoD
   KEGG R02294

18. Nicotinamide amidohydrolase, EC 3.5.1.19
   H2O + nicotinamide <=> NH4(+) + nicotinate  (intracellular)
   Genes: pncA
   KEGG R01268

19. glycerone phosphate:iminosuccinate alkyltransferase (cyclizing), EC 2.5.1.72
   Iminoaspartate + glycerone phosphate <=> 2 H2O + quinolinate(2-) + phosphate  (intracellular)
   Genes: nadA
   KEGG R04292

Genes: nudC, nadB, nadA, nadC, surE, yfbR, ushA, yjjG, deoD, nadD, nadE, pncB, pncA, nadK, sthA, pntA, pntB

Subsystem: Nicotinate and nicotinamide metabolism